Methionine and cysteine metabolism in Bifidobacterium longum infantis 157F-NC
Subsystem of AGORA 1.03 Bifidobacterium longum infantis 157F-NC, a genome-scale metabolic model of Bifidobacterium longum infantis 157F-NC. It holds 20 reactions and 16 genes.

reaction | equation | compartment | EC | gene rule | PMID
Methyltransferase | 5 Methyltetrahydropteroyltri L glutamate + S-Adenosyl-L-homocysteine + H+ <-> S-Adenosyl-L-methionine + Tetrahydropteroyltri L glutamate | cytosol | - | 565040.3.peg.962 | -
Adenosylhomocysteinase | S-Adenosyl-L-homocysteine + H2O <-> Adenosine + L-homocysteine | cytosol | - | 565040.3.peg.529 | -
O-Acetyl-L-homoserine acetate-lyase | O-Acetyl-L-homoserine + Reduced thioredoxin + thiosulfate(2-) <-> acetate + H+ + L-homocysteine + Sulfite + Oxidized thioredoxin | cytosol | - | 565040.3.peg.1443 or 565040.3.peg.735 | -
cysteine synthase (Thiosulfate) | O-Acetyl-L-serine + Reduced thioredoxin + thiosulfate(2-) <-> acetate + L-cysteine + H+ + Sulfite + Oxidized thioredoxin | cytosol | - | 565040.3.peg.485 | -
Cysteine Desulfhydrase | L-cysteine + H2O -> Hydrogen sulfide + Ammonium + pyruvate | cytosol | 4.4.1.1, 4.4.1.28, 4.4.1.8 | 565040.3.peg.1447 | -
O-acetylhomoserine (thiol)-lyase | O-Acetyl-L-homoserine + Hydrogen sulfide -> acetate + H+ + L-homocysteine | cytosol | 2.5.1.49 | 565040.3.peg.1443 or 565040.3.peg.735 | -
Cystathionine Beta-Synthase | L-homocysteine + L-serine -> L-cystathionine + H2O | cytosol | 4.2.1.22 | 565040.3.peg.485 | -
Cystathionine G-Lyase | L-cystathionine + H2O -> 2-Oxobutanoate + L-cysteine + Ammonium | cytosol | 4.4.1.1 | 565040.3.peg.1447 | -
O-succinylhomoserine lyase (elimination), reversible | H2O + O-Succinyl-L-homoserine <-> 2-Oxobutanoate + H+ + Ammonium + Succinate | cytosol | 2.5.1.48, 4.2.99.9, 4.3.1 | 565040.3.peg.486 | -
O-succinylhomoserine lyase reversible | L-cysteine + O-Succinyl-L-homoserine <-> L-cystathionine + H+ + Succinate | cytosol | - | 565040.3.peg.486 | -
O-Acetyl-L-homoserine succinate-lyase (adding cysteine) | O-Acetyl-L-homoserine + L-cysteine -> acetate + L-cystathionine + H+ | cytosol | 2.5.1.48 | 565040.3.peg.486 | -
5 methyltetrahydropteroyltriglutamate homocysteine S methyltransferase | 5 Methyltetrahydropteroyltri L glutamate + L-homocysteine -> L-methionine + Tetrahydropteroyltri L glutamate | cytosol | - | 565040.3.peg.962 | -
Methionine Adenosyltransferase | ATP + H2O + L-methionine -> S-Adenosyl-L-methionine + phosphate + Diphosphate | cytosol | 2.5.1.6 | 565040.3.peg.1561 | -
cysteine synthase | O-Acetyl-L-serine + Hydrogen sulfide -> acetate + L-cysteine + H+ | cytosol | 2.5.1.47, 2.5.1.65 | 565040.3.peg.485 | -
O-succinylhomoserine lyase (H2S), irreversible | Hydrogen sulfide + O-Succinyl-L-homoserine -> H+ + L-homocysteine + Succinate | cytosol | 2.5.1.-, 2.5.1.48 | 565040.3.peg.486 | -
S-adenosylhomocysteine nucleosidase reversible | S-Adenosyl-L-homocysteine + H2O <-> Adenine + S-Ribosyl-L-homocysteine | cytosol | 3.2.2.9 | 565040.3.peg.296 | -
S-ribosylhomocysteine cleavage enzyme | S-Ribosyl-L-homocysteine -> 4,5-dihydroxy-2,3-pentanedione + L-homocysteine | cytosol | 4.4.1.21 | 565040.3.peg.489 | -
homoserine O-succinyltransferase | L-homoserine + Succinyl-CoA -> CoA + O-Succinyl-L-homoserine | cytosol | 2.3.1.46 | 565040.3.peg.241 | -
Serine acetyltransferase (EC 2.3.1.30) | Acetyl-CoA + L-serine -> O-Acetyl-L-serine + CoA | cytosol | - | 565040.3.peg.1657 or 565040.3.peg.570 or 565040.3.peg.571 or 565040.3.peg.572 | -
L-Serine Ammonia-Lyase Ec:4.3.1.17 | L-serine -> Ammonium + pyruvate | cytosol | - | 565040.3.peg.636 | -

Genes: 565040.3.peg.962, 565040.3.peg.529, 565040.3.peg.296, 565040.3.peg.1443, 565040.3.peg.735, 565040.3.peg.1447, 565040.3.peg.485, 565040.3.peg.241, 565040.3.peg.1561, 565040.3.peg.486, 565040.3.peg.489, 565040.3.peg.1657, 565040.3.peg.570, 565040.3.peg.571, 565040.3.peg.572, 565040.3.peg.636